# Cardiolipin Biosynthesis CL(18:1(9Z)/18:2(9Z,12Z)/20:3(11Z,14Z,17Z)/18:2(9Z,12Z)) (SMP0214879)

Organism: Homo sapiens
Category: Metabolite Pathway / Metabolic

## Summary
Cardiolipin (CL) is an important component of the inner mitochondrial membrane where it constitutes about 20% of the total lipid composition. It is essential for the optimal function of numerous enzymes that are involved in mitochondrial energy metabolism (Wikipedia). Cardiolipin biosynthesis occurs mainly in the mitochondria, but there also exists an alternative synthesis route for CDP-diacylglycerol that takes place in the endoplasmic reticulum. This second route may supplement this pathway. All membrane-localized enzymes are coloured dark green in the image. First, dihydroxyacetone phosphate (or glycerone phosphate) from glycolysis is used by the cytosolic enzyme glycerol-3-phosphate dehydrogenase [NAD(+)] to synthesize sn-glycerol 3-phosphate. Second, the mitochondrial outer membrane enzyme glycerol-3-phosphate acyltransferase esterifies an acyl-group to the sn-1 position of sn-glycerol 3-phosphate to form 1-acyl-sn-glycerol 3-phosphate (lysophosphatidic acid or LPA). Third, the enzyme 1-acyl-sn-glycerol-3-phosphate acyltransferase converts LPA into phosphatidic acid (PA or 1,2-diacyl-sn-glycerol 3-phosphate) by esterifying an acyl-group to the sn-2 position of the glycerol backbone. PA is then transferred to the inner mitochondrial membrane to continue cardiolipin synthesis. Fourth, magnesium-dependent phosphatidate cytidylyltransferase catalyzes the conversion of PA into CDP-diacylglycerol. Fifth, CDP-diacylglycerol--glycerol-3-phosphate 3-phosphatidyltransferase synthesizes phosphatidylglycerophosphate (PGP). Sixth, phosphatidylglycerophosphatase and protein-tyrosine phosphatase dephosphorylates PGP to form phosphatidylglycerol (PG). Last, cardiolipin synthase catalyzes the synthesis of cardiolipin by transferring a phosphatidyl group from a second CDP-diacylglycerol to PG. It requires a divalent metal cation cofactor.

## Proteins
Glycerol-3-phosphate dehydrogenase [NAD(+)], cytoplasmic (GPD1, P21695); 1-Acyl-sn-glycerol-3-phosphate acyltransferase epsilon (AGPAT5, Q9NUQ2); Phosphatidate cytidylyltransferase 2 (CDS2, O95674); CDP-diacylglycerol--glycerol-3-phosphate 3-phosphatidyltransferase, mitochondrial (PGS1, Q32NB8); Phosphatidylglycerophosphatase and protein-tyrosine phosphatase 1 (PTPMT1, Q8WUK0); Cardiolipin synthase (CRLS1, Q9UJA2); Glycerol-3-phosphate acyltransferase

## Genes in the diagram
GPAM

## Metabolites
CDP-DG(18:1(9Z)/18:2(9Z,12Z)); Coenzyme A; Cytidine monophosphate; Cytidine triphosphate; Dihydroxyacetone phosphate; Glycerol 3-phosphate; Hydrogen Ion; Linoleoyl-CoA; LysoPA(18:1(9Z)/0:0); NAD; NADH; Oleoyl-CoA; PA(18:1(9Z)/18:2(9Z,12Z)); PG(16:0/16:0); PGP(18:1(9Z)/18:2(9Z,12Z)); Phosphate; Pyrophosphate; Water

## Reactions among these elements
1. Dihydroxyacetone phosphate + NADH => Glycerol 3-phosphate + NAD; catalysed by Glycerol-3-phosphate dehydrogenase [NAD(+)], cytoplasmic (GPD1)
2. Oleoyl-CoA + Glycerol 3-phosphate => Coenzyme A + LysoPA(18:1(9Z)/0:0); catalysed by Glycerol-3-phosphate acyltransferase (GPAM), glycerol-3-phosphate acyltransferase
3. LysoPA(18:1(9Z)/0:0) + Linoleoyl-CoA => PA(18:1(9Z)/18:2(9Z,12Z)) + Coenzyme A; catalysed by 1-Acyl-sn-glycerol-3-phosphate acyltransferase epsilon (AGPAT5)
4. Cytidine triphosphate + PA(18:1(9Z)/18:2(9Z,12Z)) => Pyrophosphate + CDP-DG(18:1(9Z)/18:2(9Z,12Z)); catalysed by Phosphatidate cytidylyltransferase 2 (CDS2)
5. CDP-DG(18:1(9Z)/18:2(9Z,12Z)) + Glycerol 3-phosphate => PGP(18:1(9Z)/18:2(9Z,12Z)) + Cytidine monophosphate; catalysed by CDP-diacylglycerol--glycerol-3-phosphate 3-phosphatidyltransferase, mitochondrial (PGS1)

## References
PMID 16678169, PMID 21173190, PMID 22409430, PMID 16460752, PMID 24549054, PMID 7772607, PMID 14702039, PMID 17974005